Transport [c, g] in Saccharomyces cerevisiae S288C
Subsystem of The Consensus Genome-Scale Metabolic Model of Yeast (hongzhonglu/digital_cell_course), a genome-scale metabolic model of Saccharomyces cerevisiae S288C. It holds 16 reactions and 4 genes.

- GDP-alpha-D-mannose [cytoplasm] + GMP [Golgi] → GDP-alpha-D-mannose [Golgi] + GMP [cytoplasm]. GDP-mannose antiport, encoded by VRG4 [YGL225W]. PMID 9395539.
- GDP-alpha-D-mannose [cytoplasm] ⇌ GDP-alpha-D-mannose [Golgi]. GDP-alpha-D-mannose transport, encoded by VRG4 [YGL225W].
- UDP-D-galactose [cytoplasm] → UDP-D-galactose [Golgi]. UDPgalactose transport, encoded by HUT1 [YPL244C]. PMID 11284009.
- GDP [Golgi] ⇌ GDP [cytoplasm]. GDP transport, no gene assigned.
- H+ [cytoplasm] ⇌ H+ [Golgi]. H+ diffusion, no gene assigned.
- H2O [cytoplasm] ⇌ H2O [Golgi]. water diffusion, no gene assigned.
- ceramide backbone [Golgi] → ceramide backbone [cytoplasm]. ceramide transport, no gene assigned. pseudo-reaction part of the SLIMEr formalism (PR #112); units in mg/gDWh
- inositol phosphomannosylinositol phosphoceramide backbone [Golgi] → inositol phosphomannosylinositol phosphoceramide backbone [cytoplasm]. inositol phosphomannosylinositol phosphoceramide transport, no gene assigned. pseudo-reaction part of the SLIMEr formalism (PR #112); units in mg/gDWh
- inositol-P-ceramide backbone [Golgi] → inositol-P-ceramide backbone [cytoplasm]. inositol-P-ceramide transport, no gene assigned. pseudo-reaction part of the SLIMEr formalism (PR #112); units in mg/gDWh
- mannosylinositol phosphorylceramide backbone [Golgi] → mannosylinositol phosphorylceramide backbone [cytoplasm]. mannosylinositol phosphorylceramide transport, no gene assigned. pseudo-reaction part of the SLIMEr formalism (PR #112); units in mg/gDWh
- H2O [Golgi] + Ca(2+) [cytoplasm] + ATP [Golgi] → H+ [Golgi] + phosphate [Golgi] + Ca(2+) [Golgi] + ADP [Golgi]. Calcium-transporting ATPase 2 (EC 3.6.3.8) (Golgi Ca(2+)-ATPase), encoded by PMR1 [YGL167C]. added after new annotation (PR #142)
- ATP [cytoplasm] + H2O [cytoplasm] + Cu2(+) [cytoplasm] → ADP [cytoplasm] + H+ [cytoplasm] + phosphate [cytoplasm] + Cu2(+) [Golgi]. Copper-transporting ATPase (EC 3.6.3.54) (Cu(2+)-ATPase), encoded by CCC2 [YDR270W]. added after new annotation (PR #142)
- phosphate [cytoplasm] ⇌ phosphate [Golgi]. phosphate transport, no gene assigned. added after Gapfilling (PR #185); rhea:32823; unknown transporter
- UDP [cytoplasm] ⇌ UDP [Golgi]. UDP transport, no gene assigned. added after Gapfilling (PR #185); unknown transporter
- UMP [cytoplasm] ⇌ UMP [Golgi]. UMP transport, no gene assigned. added after Gapfilling (PR #185); rhea:27926; unknown transporter
- UDP-N-acetyl-alpha-D-glucosamine [cytoplasm] ⇌ UDP-N-acetyl-alpha-D-glucosamine [Golgi]. UDP-N-acetyl-alpha-D-glucosamine transport, no gene assigned. added after Gapfilling (PR #185); seed:rxn09342; unknown transporter

Genes: VRG4, HUT1, PMR1, CCC2